SLIME reaction in Saccharomyces cerevisiae S288C (part 1 of 2)
Subsystem of Model Exported from COBRA Toolbox (hongzhonglu/yeast_GEM_multi_omics_analysis), a genome-scale metabolic model of Saccharomyces cerevisiae S288C. It holds 188 reactions.

1. inositol-P-ceramide B' (C24) [Golgi] SLIME rxn (r_1449)
   inositol-P-ceramide B' (C24) => 0.910264 inositol-P-ceramide backbone + 0.284483 C18:0 chain + 0.368644 C24:0 chain  (cytoplasm)
   Note: pseudo-reaction part of the SLIMEr formalism (PR #112); units in mg/gDWh

2. lipid chain pseudoreaction (r_4065)
   0.00808584 C16:0 chain + 0.0237302 C16:1 chain + 0.00226632 C18:0 chain + 0.00870664 C18:1 chain => lipid chain  (cytoplasm)
   Note: pseudo-reaction part of the SLIMEr formalism (PR #112); units in mg/gDWh

3. inositol-P-ceramide B' (C26) [Golgi] SLIME rxn (r_1450)
   inositol-P-ceramide B' (C26) => 0.938317 inositol-P-ceramide backbone + 0.284483 C18:0 chain + 0.396698 C26:0 chain  (cytoplasm)
   Note: pseudo-reaction part of the SLIMEr formalism (PR #112); units in mg/gDWh

4. inositol-P-ceramide C (C24) [Golgi] SLIME rxn (r_1451)
   inositol-P-ceramide C (C24) => 0.926263 inositol-P-ceramide backbone + 0.284483 C18:0 chain + 0.368644 C24:0 chain  (cytoplasm)
   Note: pseudo-reaction part of the SLIMEr formalism (PR #112); units in mg/gDWh

5. inositol-P-ceramide C (C26) [Golgi] SLIME rxn (r_1452)
   inositol-P-ceramide C (C26) => 0.954317 inositol-P-ceramide backbone + 0.284483 C18:0 chain + 0.396698 C26:0 chain  (cytoplasm)
   Note: pseudo-reaction part of the SLIMEr formalism (PR #112); units in mg/gDWh

6. inositol-P-ceramide A (C24) [Golgi] SLIME rxn (r_1453)
   inositol-P-ceramide A (C24) => 0.894264 inositol-P-ceramide backbone + 0.284483 C18:0 chain + 0.368644 C24:0 chain  (cytoplasm)
   Note: pseudo-reaction part of the SLIMEr formalism (PR #112); units in mg/gDWh

7. inositol-P-ceramide A (C26) [Golgi] SLIME rxn (r_1454)
   inositol-P-ceramide A (C26) => 0.922318 inositol-P-ceramide backbone + 0.284483 C18:0 chain + 0.396698 C26:0 chain  (cytoplasm)
   Note: pseudo-reaction part of the SLIMEr formalism (PR #112); units in mg/gDWh

8. inositol-P-ceramide B (C24) [Golgi] SLIME rxn (r_1455)
   inositol-P-ceramide B (C24) => 0.910264 inositol-P-ceramide backbone + 0.284483 C18:0 chain + 0.368644 C24:0 chain  (cytoplasm)
   Note: pseudo-reaction part of the SLIMEr formalism (PR #112); units in mg/gDWh

9. inositol-P-ceramide B (C26) [Golgi] SLIME rxn (r_1456)
   inositol-P-ceramide B (C26) => 0.938317 inositol-P-ceramide backbone + 0.284483 C18:0 chain + 0.396698 C26:0 chain  (cytoplasm)
   Note: pseudo-reaction part of the SLIMEr formalism (PR #112); units in mg/gDWh

10. inositol-P-ceramide D (C24) [Golgi] SLIME rxn (r_1457)
   inositol-P-ceramide D (C24) => 0.942262 inositol-P-ceramide backbone + 0.284483 C18:0 chain + 0.368644 C24:0 chain  (cytoplasm)
   Note: pseudo-reaction part of the SLIMEr formalism (PR #112); units in mg/gDWh

11. inositol-P-ceramide D (C26) [Golgi] SLIME rxn (r_1458)
   inositol-P-ceramide D (C26) => 0.970316 inositol-P-ceramide backbone + 0.284483 C18:0 chain + 0.396698 C26:0 chain  (cytoplasm)
   Note: pseudo-reaction part of the SLIMEr formalism (PR #112); units in mg/gDWh

12. inositol phosphomannosylinositol phosphoceramide A (C24) [Golgi] SLIME rxn (r_1479)
   inositol phosphomannosylinositol phosphoceramide A (C24) => 1.29853 inositol phosphomannosylinositol phosphoceramide backbone + 0.284483 C18:0 chain + 0.368644 C24:0 chain  (cytoplasm)
   Note: pseudo-reaction part of the SLIMEr formalism (PR #112); units in mg/gDWh

13. inositol phosphomannosylinositol phosphoceramide A (C26) [Golgi] SLIME rxn (r_1480)
   inositol phosphomannosylinositol phosphoceramide A (C26) => 1.32658 inositol phosphomannosylinositol phosphoceramide backbone + 0.284483 C18:0 chain + 0.396698 C26:0 chain  (cytoplasm)
   Note: pseudo-reaction part of the SLIMEr formalism (PR #112); units in mg/gDWh

14. inositol phosphomannosylinositol phosphoceramide B' (C24) [Golgi] SLIME rxn (r_1481)
   inositol phosphomannosylinositol phosphoceramide B' (C24) => 1.31453 inositol phosphomannosylinositol phosphoceramide backbone + 0.284483 C18:0 chain + 0.368644 C24:0 chain  (cytoplasm)
   Note: pseudo-reaction part of the SLIMEr formalism (PR #112); units in mg/gDWh

15. inositol phosphomannosylinositol phosphoceramide B' (C26) [Golgi] SLIME rxn (r_1482)
   inositol phosphomannosylinositol phosphoceramide B' (C26) => 1.34258 inositol phosphomannosylinositol phosphoceramide backbone + 0.284483 C18:0 chain + 0.396698 C26:0 chain  (cytoplasm)
   Note: pseudo-reaction part of the SLIMEr formalism (PR #112); units in mg/gDWh

16. inositol phosphomannosylinositol phosphoceramide B (C24) [Golgi] SLIME rxn (r_1483)
   inositol phosphomannosylinositol phosphoceramide B (C24) => 1.31453 inositol phosphomannosylinositol phosphoceramide backbone + 0.284483 C18:0 chain + 0.368644 C24:0 chain  (cytoplasm)
   Note: pseudo-reaction part of the SLIMEr formalism (PR #112); units in mg/gDWh

17. inositol phosphomannosylinositol phosphoceramide B (C26) [Golgi] SLIME rxn (r_1484)
   inositol phosphomannosylinositol phosphoceramide B (C26) => 1.34258 inositol phosphomannosylinositol phosphoceramide backbone + 0.284483 C18:0 chain + 0.396698 C26:0 chain  (cytoplasm)
   Note: pseudo-reaction part of the SLIMEr formalism (PR #112); units in mg/gDWh

18. inositol phosphomannosylinositol phosphoceramide C (C24) [Golgi] SLIME rxn (r_1485)
   inositol phosphomannosylinositol phosphoceramide C (C24) => 1.33053 inositol phosphomannosylinositol phosphoceramide backbone + 0.284483 C18:0 chain + 0.368644 C24:0 chain  (cytoplasm)
   Note: pseudo-reaction part of the SLIMEr formalism (PR #112); units in mg/gDWh

19. inositol phosphomannosylinositol phosphoceramide C (C26) [Golgi] SLIME rxn (r_1486)
   inositol phosphomannosylinositol phosphoceramide C (C26) => 1.35858 inositol phosphomannosylinositol phosphoceramide backbone + 0.284483 C18:0 chain + 0.396698 C26:0 chain  (cytoplasm)
   Note: pseudo-reaction part of the SLIMEr formalism (PR #112); units in mg/gDWh

20. inositol phosphomannosylinositol phosphoceramide D (C24) [Golgi] SLIME rxn (r_1487)
   inositol phosphomannosylinositol phosphoceramide D (C24) => 1.34653 inositol phosphomannosylinositol phosphoceramide backbone + 0.284483 C18:0 chain + 0.368644 C24:0 chain  (cytoplasm)
   Note: pseudo-reaction part of the SLIMEr formalism (PR #112); units in mg/gDWh

21. inositol phosphomannosylinositol phosphoceramide D (C26) [Golgi] SLIME rxn (r_1488)
   inositol phosphomannosylinositol phosphoceramide D (C26) => 1.37458 inositol phosphomannosylinositol phosphoceramide backbone + 0.284483 C18:0 chain + 0.396698 C26:0 chain  (cytoplasm)
   Note: pseudo-reaction part of the SLIMEr formalism (PR #112); units in mg/gDWh

22. mannosylinositol phosphorylceramide B' (C24) [Golgi] SLIME rxn (r_1509)
   mannosylinositol phosphorylceramide B' (C24) => 1.07241 mannosylinositol phosphorylceramide backbone + 0.284483 C18:0 chain + 0.368644 C24:0 chain  (cytoplasm)
   Note: pseudo-reaction part of the SLIMEr formalism (PR #112); units in mg/gDWh

23. mannosylinositol phosphorylceramide B' (C26) [Golgi] SLIME rxn (r_1510)
   mannosylinositol phosphorylceramide B' (C26) => 1.10046 mannosylinositol phosphorylceramide backbone + 0.284483 C18:0 chain + 0.396698 C26:0 chain  (cytoplasm)
   Note: pseudo-reaction part of the SLIMEr formalism (PR #112); units in mg/gDWh

24. mannosylinositol phosphorylceramide C (C24) [Golgi] SLIME rxn (r_1511)
   mannosylinositol phosphorylceramide C (C24) => 1.08841 mannosylinositol phosphorylceramide backbone + 0.284483 C18:0 chain + 0.368644 C24:0 chain  (cytoplasm)
   Note: pseudo-reaction part of the SLIMEr formalism (PR #112); units in mg/gDWh

25. mannosylinositol phosphorylceramide C (C26) [Golgi] SLIME rxn (r_1512)
   mannosylinositol phosphorylceramide C (C26) => 1.11646 mannosylinositol phosphorylceramide backbone + 0.284483 C18:0 chain + 0.396698 C26:0 chain  (cytoplasm)
   Note: pseudo-reaction part of the SLIMEr formalism (PR #112); units in mg/gDWh

26. mannosylinositol phosphorylceramide A (C24) [Golgi] SLIME rxn (r_1513)
   mannosylinositol phosphorylceramide A (C24) => 1.05641 mannosylinositol phosphorylceramide backbone + 0.284483 C18:0 chain + 0.368644 C24:0 chain  (cytoplasm)
   Note: pseudo-reaction part of the SLIMEr formalism (PR #112); units in mg/gDWh

27. mannosylinositol phosphorylceramide A (C26) [Golgi] SLIME rxn (r_1514)
   mannosylinositol phosphorylceramide A (C26) => 1.08446 mannosylinositol phosphorylceramide backbone + 0.284483 C18:0 chain + 0.396698 C26:0 chain  (cytoplasm)
   Note: pseudo-reaction part of the SLIMEr formalism (PR #112); units in mg/gDWh

28. mannosylinositol phosphorylceramide B (C24) [Golgi] SLIME rxn (r_1515)
   mannosylinositol phosphorylceramide B (C24) => 1.07241 mannosylinositol phosphorylceramide backbone + 0.284483 C18:0 chain + 0.368644 C24:0 chain  (cytoplasm)
   Note: pseudo-reaction part of the SLIMEr formalism (PR #112); units in mg/gDWh

29. mannosylinositol phosphorylceramide B (C26) [Golgi] SLIME rxn (r_1516)
   mannosylinositol phosphorylceramide B (C26) => 1.10046 mannosylinositol phosphorylceramide backbone + 0.284483 C18:0 chain + 0.396698 C26:0 chain  (cytoplasm)
   Note: pseudo-reaction part of the SLIMEr formalism (PR #112); units in mg/gDWh

30. mannosylinositol phosphorylceramide D (C24) [Golgi] SLIME rxn (r_1517)
   mannosylinositol phosphorylceramide D (C24) => 1.1044 mannosylinositol phosphorylceramide backbone + 0.284483 C18:0 chain + 0.368644 C24:0 chain  (cytoplasm)
   Note: pseudo-reaction part of the SLIMEr formalism (PR #112); units in mg/gDWh

31. mannosylinositol phosphorylceramide D (C26) [Golgi] SLIME rxn (r_1518)
   mannosylinositol phosphorylceramide D (C26) => 1.13246 mannosylinositol phosphorylceramide backbone + 0.284483 C18:0 chain + 0.396698 C26:0 chain  (cytoplasm)
   Note: pseudo-reaction part of the SLIMEr formalism (PR #112); units in mg/gDWh

32. 1-phosphatidyl-1D-myo-inositol (1-16:0, 2-16:1) [cytoplasm] SLIME rxn (r_3963)
   1-phosphatidyl-1D-myo-inositol (1-16:0, 2-16:1) => 0.809028 1-phosphatidyl-1D-myo-inositol backbone + 0.256429 C16:0 chain + 0.254413 C16:1 chain  (cytoplasm)
   Note: pseudo-reaction part of the SLIMEr formalism (PR #112); units in mg/gDWh

33. lipid backbone pseudoreaction (r_4063)
   0.0069103 1-phosphatidyl-1D-myo-inositol backbone + 0.0265829 ergosterol + 0.0068058 ergosterol ester backbone + 0.0014801 fatty acid backbone + 0.0059508 phosphatidyl-L-serine backbone + 0.025783 phosphatidylcholine backbone + 0.0069293 phosphatidylethanolamine backbone + 0.0068571 triglyceride backbone => lipid backbone  (cytoplasm)
   Note: pseudo-reaction part of the SLIMEr formalism (PR #112); units in mg/gDWh

34. 1-phosphatidyl-1D-myo-inositol (1-16:1, 2-16:1) [cytoplasm] SLIME rxn (r_3964)
   1-phosphatidyl-1D-myo-inositol (1-16:1, 2-16:1) => 0.807012 1-phosphatidyl-1D-myo-inositol backbone + 0.508826 C16:1 chain  (cytoplasm)
   Note: pseudo-reaction part of the SLIMEr formalism (PR #112); units in mg/gDWh

35. 1-phosphatidyl-1D-myo-inositol (1-18:0, 2-16:1) [cytoplasm] SLIME rxn (r_3965)
   1-phosphatidyl-1D-myo-inositol (1-18:0, 2-16:1) => 0.837082 1-phosphatidyl-1D-myo-inositol backbone + 0.254413 C16:1 chain + 0.284483 C18:0 chain  (cytoplasm)
   Note: pseudo-reaction part of the SLIMEr formalism (PR #112); units in mg/gDWh

36. 1-phosphatidyl-1D-myo-inositol (1-18:1, 2-16:1) [cytoplasm] SLIME rxn (r_3966)
   1-phosphatidyl-1D-myo-inositol (1-18:1, 2-16:1) => 0.835066 1-phosphatidyl-1D-myo-inositol backbone + 0.254413 C16:1 chain + 0.282467 C18:1 chain  (cytoplasm)
   Note: pseudo-reaction part of the SLIMEr formalism (PR #112); units in mg/gDWh

37. 1-phosphatidyl-1D-myo-inositol (1-16:0, 2-18:1) [cytoplasm] SLIME rxn (r_3967)
   1-phosphatidyl-1D-myo-inositol (1-16:0, 2-18:1) => 0.837082 1-phosphatidyl-1D-myo-inositol backbone + 0.256429 C16:0 chain + 0.282467 C18:1 chain  (cytoplasm)
   Note: pseudo-reaction part of the SLIMEr formalism (PR #112); units in mg/gDWh

38. 1-phosphatidyl-1D-myo-inositol (1-16:1, 2-18:1) [cytoplasm] SLIME rxn (r_3968)
   1-phosphatidyl-1D-myo-inositol (1-16:1, 2-18:1) => 0.835066 1-phosphatidyl-1D-myo-inositol backbone + 0.254413 C16:1 chain + 0.282467 C18:1 chain  (cytoplasm)
   Note: pseudo-reaction part of the SLIMEr formalism (PR #112); units in mg/gDWh

39. 1-phosphatidyl-1D-myo-inositol (1-18:0, 2-18:1) [cytoplasm] SLIME rxn (r_3969)
   1-phosphatidyl-1D-myo-inositol (1-18:0, 2-18:1) => 0.865136 1-phosphatidyl-1D-myo-inositol backbone + 0.284483 C18:0 chain + 0.282467 C18:1 chain  (cytoplasm)
   Note: pseudo-reaction part of the SLIMEr formalism (PR #112); units in mg/gDWh

40. 1-phosphatidyl-1D-myo-inositol (1-18:1, 2-18:1) [cytoplasm] SLIME rxn (r_3970)
   1-phosphatidyl-1D-myo-inositol (1-18:1, 2-18:1) => 0.86312 1-phosphatidyl-1D-myo-inositol backbone + 0.564934 C18:1 chain  (cytoplasm)
   Note: pseudo-reaction part of the SLIMEr formalism (PR #112); units in mg/gDWh

41. ergosteryl palmitoleate [endoplasmic reticulum membrane] SLIME rxn (r_3971)
   ergosteryl palmitoleate => 0.633054 ergosterol ester backbone + 0.254413 C16:1 chain  (cytoplasm)
   Note: pseudo-reaction part of the SLIMEr formalism (PR #112); units in mg/gDWh

42. ergosteryl oleate [endoplasmic reticulum membrane] SLIME rxn (r_3972)
   ergosteryl oleate => 0.661108 ergosterol ester backbone + 0.282467 C18:1 chain  (cytoplasm)
   Note: pseudo-reaction part of the SLIMEr formalism (PR #112); units in mg/gDWh

43. palmitate [cytoplasm] SLIME rxn (r_3975)
   palmitate => 0.255421 fatty acid backbone + 0.256429 C16:0 chain  (cytoplasm)
   Note: pseudo-reaction part of the SLIMEr formalism (PR #112); units in mg/gDWh

44. palmitoleate [cytoplasm] SLIME rxn (r_3976)
   palmitoleate => 0.253405 fatty acid backbone + 0.254413 C16:1 chain  (cytoplasm)
   Note: pseudo-reaction part of the SLIMEr formalism (PR #112); units in mg/gDWh

45. stearate [cytoplasm] SLIME rxn (r_3977)
   stearate => 0.283475 fatty acid backbone + 0.284483 C18:0 chain  (cytoplasm)
   Note: pseudo-reaction part of the SLIMEr formalism (PR #112); units in mg/gDWh

46. oleate [cytoplasm] SLIME rxn (r_3978)
   oleate => 0.281459 fatty acid backbone + 0.282467 C18:1 chain  (cytoplasm)
   Note: pseudo-reaction part of the SLIMEr formalism (PR #112); units in mg/gDWh

47. phosphatidyl-L-serine (1-16:0, 2-16:1) [endoplasmic reticulum membrane] SLIME rxn (r_3979)
   phosphatidyl-L-serine (1-16:0, 2-16:1) => 0.733964 phosphatidyl-L-serine backbone + 0.256429 C16:0 chain + 0.254413 C16:1 chain  (cytoplasm)
   Note: pseudo-reaction part of the SLIMEr formalism (PR #112); units in mg/gDWh

48. phosphatidyl-L-serine (1-16:1, 2-16:1) [endoplasmic reticulum membrane] SLIME rxn (r_3980)
   phosphatidyl-L-serine (1-16:1, 2-16:1) => 0.731948 phosphatidyl-L-serine backbone + 0.508826 C16:1 chain  (cytoplasm)
   Note: pseudo-reaction part of the SLIMEr formalism (PR #112); units in mg/gDWh

49. phosphatidyl-L-serine (1-18:0, 2-16:1) [endoplasmic reticulum membrane] SLIME rxn (r_3981)
   phosphatidyl-L-serine (1-18:0, 2-16:1) => 0.762018 phosphatidyl-L-serine backbone + 0.254413 C16:1 chain + 0.284483 C18:0 chain  (cytoplasm)
   Note: pseudo-reaction part of the SLIMEr formalism (PR #112); units in mg/gDWh

50. phosphatidyl-L-serine (1-18:1, 2-16:1) [endoplasmic reticulum membrane] SLIME rxn (r_3982)
   phosphatidyl-L-serine (1-18:1, 2-16:1) => 0.760002 phosphatidyl-L-serine backbone + 0.254413 C16:1 chain + 0.282467 C18:1 chain  (cytoplasm)
   Note: pseudo-reaction part of the SLIMEr formalism (PR #112); units in mg/gDWh

51. phosphatidyl-L-serine (1-16:0, 2-18:1) [endoplasmic reticulum membrane] SLIME rxn (r_3983)
   phosphatidyl-L-serine (1-16:0, 2-18:1) => 0.762018 phosphatidyl-L-serine backbone + 0.256429 C16:0 chain + 0.282467 C18:1 chain  (cytoplasm)
   Note: pseudo-reaction part of the SLIMEr formalism (PR #112); units in mg/gDWh

52. phosphatidyl-L-serine (1-16:1, 2-18:1) [endoplasmic reticulum membrane] SLIME rxn (r_3984)
   phosphatidyl-L-serine (1-16:1, 2-18:1) => 0.760002 phosphatidyl-L-serine backbone + 0.254413 C16:1 chain + 0.282467 C18:1 chain  (cytoplasm)
   Note: pseudo-reaction part of the SLIMEr formalism (PR #112); units in mg/gDWh

53. phosphatidyl-L-serine (1-18:0, 2-18:1) [endoplasmic reticulum membrane] SLIME rxn (r_3985)
   phosphatidyl-L-serine (1-18:0, 2-18:1) => 0.790072 phosphatidyl-L-serine backbone + 0.284483 C18:0 chain + 0.282467 C18:1 chain  (cytoplasm)
   Note: pseudo-reaction part of the SLIMEr formalism (PR #112); units in mg/gDWh

54. phosphatidyl-L-serine (1-18:1, 2-18:1) [endoplasmic reticulum membrane] SLIME rxn (r_3986)
   phosphatidyl-L-serine (1-18:1, 2-18:1) => 0.788056 phosphatidyl-L-serine backbone + 0.564934 C18:1 chain  (cytoplasm)
   Note: pseudo-reaction part of the SLIMEr formalism (PR #112); units in mg/gDWh

55. phosphatidylcholine (1-16:0, 2-16:1) [endoplasmic reticulum membrane] SLIME rxn (r_3988)
   phosphatidylcholine (1-16:0, 2-16:1) => 0.732035 phosphatidylcholine backbone + 0.256429 C16:0 chain + 0.254413 C16:1 chain  (cytoplasm)
   Note: pseudo-reaction part of the SLIMEr formalism (PR #112); units in mg/gDWh

56. phosphatidylcholine (1-16:1, 2-16:1) [endoplasmic reticulum membrane] SLIME rxn (r_3989)
   phosphatidylcholine (1-16:1, 2-16:1) => 0.730019 phosphatidylcholine backbone + 0.508826 C16:1 chain  (cytoplasm)
   Note: pseudo-reaction part of the SLIMEr formalism (PR #112); units in mg/gDWh

57. phosphatidylcholine (1-18:0, 2-16:1) [endoplasmic reticulum membrane] SLIME rxn (r_3990)
   phosphatidylcholine (1-18:0, 2-16:1) => 0.744089 phosphatidylcholine backbone + 0.254413 C16:1 chain + 0.284483 C18:0 chain  (cytoplasm)
   Note: pseudo-reaction part of the SLIMEr formalism (PR #112); units in mg/gDWh

58. phosphatidylcholine (1-18:1, 2-16:1) [endoplasmic reticulum membrane] SLIME rxn (r_3991)
   phosphatidylcholine (1-18:1, 2-16:1) => 0.742074 phosphatidylcholine backbone + 0.254413 C16:1 chain + 0.282467 C18:1 chain  (cytoplasm)
   Note: pseudo-reaction part of the SLIMEr formalism (PR #112); units in mg/gDWh

59. phosphatidylcholine (1-16:0, 2-18:1) [endoplasmic reticulum membrane] SLIME rxn (r_3992)
   phosphatidylcholine (1-16:0, 2-18:1) => 0.760089 phosphatidylcholine backbone + 0.256429 C16:0 chain + 0.282467 C18:1 chain  (cytoplasm)
   Note: pseudo-reaction part of the SLIMEr formalism (PR #112); units in mg/gDWh

60. phosphatidylcholine (1-16:1, 2-18:1) [endoplasmic reticulum membrane] SLIME rxn (r_3993)
   phosphatidylcholine (1-16:1, 2-18:1) => 0.758073 phosphatidylcholine backbone + 0.254413 C16:1 chain + 0.282467 C18:1 chain  (cytoplasm)
   Note: pseudo-reaction part of the SLIMEr formalism (PR #112); units in mg/gDWh

61. phosphatidylcholine (1-18:0, 2-18:1) [endoplasmic reticulum membrane] SLIME rxn (r_3994)
   phosphatidylcholine (1-18:0, 2-18:1) => 0.772143 phosphatidylcholine backbone + 0.284483 C18:0 chain + 0.282467 C18:1 chain  (cytoplasm)
   Note: pseudo-reaction part of the SLIMEr formalism (PR #112); units in mg/gDWh

62. phosphatidylcholine (1-18:1, 2-18:1) [endoplasmic reticulum membrane] SLIME rxn (r_3995)
   phosphatidylcholine (1-18:1, 2-18:1) => 0.770127 phosphatidylcholine backbone + 0.564934 C18:1 chain  (cytoplasm)
   Note: pseudo-reaction part of the SLIMEr formalism (PR #112); units in mg/gDWh

63. phosphatidylethanolamine (1-16:0, 2-16:1) [endoplasmic reticulum membrane] SLIME rxn (r_3997)
   phosphatidylethanolamine (1-16:0, 2-16:1) => 0.689954 phosphatidylethanolamine backbone + 0.256429 C16:0 chain + 0.254413 C16:1 chain  (cytoplasm)
   Note: pseudo-reaction part of the SLIMEr formalism (PR #112); units in mg/gDWh

64. phosphatidylethanolamine (1-16:1, 2-16:1) [endoplasmic reticulum membrane] SLIME rxn (r_3998)
   phosphatidylethanolamine (1-16:1, 2-16:1) => 0.687939 phosphatidylethanolamine backbone + 0.508826 C16:1 chain  (cytoplasm)
   Note: pseudo-reaction part of the SLIMEr formalism (PR #112); units in mg/gDWh

65. phosphatidylethanolamine (1-18:0, 2-16:1) [endoplasmic reticulum membrane] SLIME rxn (r_3999)
   phosphatidylethanolamine (1-18:0, 2-16:1) => 0.718008 phosphatidylethanolamine backbone + 0.254413 C16:1 chain + 0.284483 C18:0 chain  (cytoplasm)
   Note: pseudo-reaction part of the SLIMEr formalism (PR #112); units in mg/gDWh

66. phosphatidylethanolamine (1-18:1, 2-16:1) [endoplasmic reticulum membrane] SLIME rxn (r_4000)
   phosphatidylethanolamine (1-18:1, 2-16:1) => 0.715992 phosphatidylethanolamine backbone + 0.254413 C16:1 chain + 0.282467 C18:1 chain  (cytoplasm)
   Note: pseudo-reaction part of the SLIMEr formalism (PR #112); units in mg/gDWh

67. phosphatidylethanolamine (1-16:0, 2-18:1) [endoplasmic reticulum membrane] SLIME rxn (r_4001)
   phosphatidylethanolamine (1-16:0, 2-18:1) => 0.718008 phosphatidylethanolamine backbone + 0.256429 C16:0 chain + 0.282467 C18:1 chain  (cytoplasm)
   Note: pseudo-reaction part of the SLIMEr formalism (PR #112); units in mg/gDWh

68. phosphatidylethanolamine (1-16:1, 2-18:1) [endoplasmic reticulum membrane] SLIME rxn (r_4002)
   phosphatidylethanolamine (1-16:1, 2-18:1) => 0.715992 phosphatidylethanolamine backbone + 0.254413 C16:1 chain + 0.282467 C18:1 chain  (cytoplasm)
   Note: pseudo-reaction part of the SLIMEr formalism (PR #112); units in mg/gDWh

69. phosphatidylethanolamine (1-18:0, 2-18:1) [endoplasmic reticulum membrane] SLIME rxn (r_4003)
   phosphatidylethanolamine (1-18:0, 2-18:1) => 0.746062 phosphatidylethanolamine backbone + 0.284483 C18:0 chain + 0.282467 C18:1 chain  (cytoplasm)
   Note: pseudo-reaction part of the SLIMEr formalism (PR #112); units in mg/gDWh

70. phosphatidylethanolamine (1-18:1, 2-18:1) [endoplasmic reticulum membrane] SLIME rxn (r_4004)
   phosphatidylethanolamine (1-18:1, 2-18:1) => 0.744046 phosphatidylethanolamine backbone + 0.564934 C18:1 chain  (cytoplasm)
   Note: pseudo-reaction part of the SLIMEr formalism (PR #112); units in mg/gDWh

71. triglyceride (1-16:0, 2-16:1, 3-16:0) [endoplasmic reticulum membrane] SLIME rxn (r_4006)
   triglyceride (1-16:0, 2-16:1, 3-16:0) => 0.80532 triglyceride backbone + 0.512858 C16:0 chain + 0.254413 C16:1 chain  (cytoplasm)
   Note: pseudo-reaction part of the SLIMEr formalism (PR #112); units in mg/gDWh

72. triglyceride (1-16:0, 2-18:1, 3-16:0) [endoplasmic reticulum membrane] SLIME rxn (r_4007)
   triglyceride (1-16:0, 2-18:1, 3-16:0) => 0.833373 triglyceride backbone + 0.512858 C16:0 chain + 0.282467 C18:1 chain  (cytoplasm)
   Note: pseudo-reaction part of the SLIMEr formalism (PR #112); units in mg/gDWh

73. triglyceride (1-16:1, 2-16:1, 3-16:0) [endoplasmic reticulum membrane] SLIME rxn (r_4008)
   triglyceride (1-16:1, 2-16:1, 3-16:0) => 0.803304 triglyceride backbone + 0.256429 C16:0 chain + 0.508826 C16:1 chain  (cytoplasm)
   Note: pseudo-reaction part of the SLIMEr formalism (PR #112); units in mg/gDWh

74. triglyceride (1-16:1, 2-18:1, 3-16:0) [endoplasmic reticulum membrane] SLIME rxn (r_4009)
   triglyceride (1-16:1, 2-18:1, 3-16:0) => 0.831358 triglyceride backbone + 0.256429 C16:0 chain + 0.254413 C16:1 chain + 0.282467 C18:1 chain  (cytoplasm)
   Note: pseudo-reaction part of the SLIMEr formalism (PR #112); units in mg/gDWh

75. triglyceride (1-18:0, 2-16:1, 3-16:0) [endoplasmic reticulum membrane] SLIME rxn (r_4010)
   triglyceride (1-18:0, 2-16:1, 3-16:0) => 0.833373 triglyceride backbone + 0.256429 C16:0 chain + 0.254413 C16:1 chain + 0.284483 C18:0 chain  (cytoplasm)
   Note: pseudo-reaction part of the SLIMEr formalism (PR #112); units in mg/gDWh

76. triglyceride (1-18:0, 2-18:1, 3-16:0) [endoplasmic reticulum membrane] SLIME rxn (r_4011)
   triglyceride (1-18:0, 2-18:1, 3-16:0) => 0.861427 triglyceride backbone + 0.256429 C16:0 chain + 0.284483 C18:0 chain + 0.282467 C18:1 chain  (cytoplasm)
   Note: pseudo-reaction part of the SLIMEr formalism (PR #112); units in mg/gDWh

77. triglyceride (1-18:1, 2-16:1, 3-16:0) [endoplasmic reticulum membrane] SLIME rxn (r_4012)
   triglyceride (1-18:1, 2-16:1, 3-16:0) => 0.831358 triglyceride backbone + 0.256429 C16:0 chain + 0.254413 C16:1 chain + 0.282467 C18:1 chain  (cytoplasm)
   Note: pseudo-reaction part of the SLIMEr formalism (PR #112); units in mg/gDWh

78. triglyceride (1-18:1, 2-18:1, 3-16:0) [endoplasmic reticulum membrane] SLIME rxn (r_4013)
   triglyceride (1-18:1, 2-18:1, 3-16:0) => 0.859411 triglyceride backbone + 0.256429 C16:0 chain + 0.564934 C18:1 chain  (cytoplasm)
   Note: pseudo-reaction part of the SLIMEr formalism (PR #112); units in mg/gDWh

79. triglyceride (1-16:0, 2-16:1, 3-16:1) [endoplasmic reticulum membrane] SLIME rxn (r_4014)
   triglyceride (1-16:0, 2-16:1, 3-16:1) => 0.803304 triglyceride backbone + 0.256429 C16:0 chain + 0.508826 C16:1 chain  (cytoplasm)
   Note: pseudo-reaction part of the SLIMEr formalism (PR #112); units in mg/gDWh

80. triglyceride (1-16:0, 2-18:1, 3-16:1) [endoplasmic reticulum membrane] SLIME rxn (r_4015)
   triglyceride (1-16:0, 2-18:1, 3-16:1) => 0.831358 triglyceride backbone + 0.256429 C16:0 chain + 0.254413 C16:1 chain + 0.282467 C18:1 chain  (cytoplasm)
   Note: pseudo-reaction part of the SLIMEr formalism (PR #112); units in mg/gDWh

81. triglyceride (1-16:1, 2-16:1, 3-16:1) [endoplasmic reticulum membrane] SLIME rxn (r_4016)
   triglyceride (1-16:1, 2-16:1, 3-16:1) => 0.801288 triglyceride backbone + 0.763239 C16:1 chain  (cytoplasm)
   Note: pseudo-reaction part of the SLIMEr formalism (PR #112); units in mg/gDWh

82. triglyceride (1-16:1, 2-18:1, 3-16:1) [endoplasmic reticulum membrane] SLIME rxn (r_4017)
   triglyceride (1-16:1, 2-18:1, 3-16:1) => 0.829342 triglyceride backbone + 0.508826 C16:1 chain + 0.282467 C18:1 chain  (cytoplasm)
   Note: pseudo-reaction part of the SLIMEr formalism (PR #112); units in mg/gDWh

83. triglyceride (1-18:0, 2-16:1, 3-16:1) [endoplasmic reticulum membrane] SLIME rxn (r_4018)
   triglyceride (1-18:0, 2-16:1, 3-16:1) => 0.831358 triglyceride backbone + 0.508826 C16:1 chain + 0.284483 C18:0 chain  (cytoplasm)
   Note: pseudo-reaction part of the SLIMEr formalism (PR #112); units in mg/gDWh

84. triglyceride (1-18:0, 2-18:1, 3-16:1) [endoplasmic reticulum membrane] SLIME rxn (r_4019)
   triglyceride (1-18:0, 2-18:1, 3-16:1) => 0.859411 triglyceride backbone + 0.254413 C16:1 chain + 0.284483 C18:0 chain + 0.282467 C18:1 chain  (cytoplasm)
   Note: pseudo-reaction part of the SLIMEr formalism (PR #112); units in mg/gDWh

85. triglyceride (1-18:1, 2-16:1, 3-16:1) [endoplasmic reticulum membrane] SLIME rxn (r_4020)
   triglyceride (1-18:1, 2-16:1, 3-16:1) => 0.829342 triglyceride backbone + 0.508826 C16:1 chain + 0.282467 C18:1 chain  (cytoplasm)
   Note: pseudo-reaction part of the SLIMEr formalism (PR #112); units in mg/gDWh

86. triglyceride (1-18:1, 2-18:1, 3-16:1) [endoplasmic reticulum membrane] SLIME rxn (r_4021)
   triglyceride (1-18:1, 2-18:1, 3-16:1) => 0.857395 triglyceride backbone + 0.254413 C16:1 chain + 0.564934 C18:1 chain  (cytoplasm)
   Note: pseudo-reaction part of the SLIMEr formalism (PR #112); units in mg/gDWh

87. triglyceride (1-16:0, 2-16:1, 3-18:0) [endoplasmic reticulum membrane] SLIME rxn (r_4022)
   triglyceride (1-16:0, 2-16:1, 3-18:0) => 0.833373 triglyceride backbone + 0.256429 C16:0 chain + 0.254413 C16:1 chain + 0.284483 C18:0 chain  (cytoplasm)
   Note: pseudo-reaction part of the SLIMEr formalism (PR #112); units in mg/gDWh

88. triglyceride (1-16:0, 2-18:1, 3-18:0) [endoplasmic reticulum membrane] SLIME rxn (r_4023)
   triglyceride (1-16:0, 2-18:1, 3-18:0) => 0.861427 triglyceride backbone + 0.256429 C16:0 chain + 0.284483 C18:0 chain + 0.282467 C18:1 chain  (cytoplasm)
   Note: pseudo-reaction part of the SLIMEr formalism (PR #112); units in mg/gDWh

89. triglyceride (1-16:1, 2-16:1, 3-18:0) [endoplasmic reticulum membrane] SLIME rxn (r_4024)
   triglyceride (1-16:1, 2-16:1, 3-18:0) => 0.831358 triglyceride backbone + 0.508826 C16:1 chain + 0.284483 C18:0 chain  (cytoplasm)
   Note: pseudo-reaction part of the SLIMEr formalism (PR #112); units in mg/gDWh

90. triglyceride (1-16:1, 2-18:1, 3-18:0) [endoplasmic reticulum membrane] SLIME rxn (r_4025)
   triglyceride (1-16:1, 2-18:1, 3-18:0) => 0.859411 triglyceride backbone + 0.254413 C16:1 chain + 0.284483 C18:0 chain + 0.282467 C18:1 chain  (cytoplasm)
   Note: pseudo-reaction part of the SLIMEr formalism (PR #112); units in mg/gDWh

91. triglyceride (1-18:0, 2-16:1, 3-18:0) [endoplasmic reticulum membrane] SLIME rxn (r_4026)
   triglyceride (1-18:0, 2-16:1, 3-18:0) => 0.861427 triglyceride backbone + 0.254413 C16:1 chain + 0.568965 C18:0 chain  (cytoplasm)
   Note: pseudo-reaction part of the SLIMEr formalism (PR #112); units in mg/gDWh

92. triglyceride (1-18:0, 2-18:1, 3-18:0) [endoplasmic reticulum membrane] SLIME rxn (r_4027)
   triglyceride (1-18:0, 2-18:1, 3-18:0) => 0.889481 triglyceride backbone + 0.568965 C18:0 chain + 0.282467 C18:1 chain  (cytoplasm)
   Note: pseudo-reaction part of the SLIMEr formalism (PR #112); units in mg/gDWh

93. triglyceride (1-18:1, 2-16:1, 3-18:0) [endoplasmic reticulum membrane] SLIME rxn (r_4028)
   triglyceride (1-18:1, 2-16:1, 3-18:0) => 0.859411 triglyceride backbone + 0.254413 C16:1 chain + 0.284483 C18:0 chain + 0.282467 C18:1 chain  (cytoplasm)
   Note: pseudo-reaction part of the SLIMEr formalism (PR #112); units in mg/gDWh